Mannose Metabolism (SMP0404479)

Organism: Bacteroides caccae ATCC 43185
Category: Metabolite Pathway / Metabolic
Propagated by homology from SMP0000842

Summary:
Escherichia coli can utilize D-mannose for its sole carbon and energy source. Alpha-D-mannose is introduced into the cytoplasm through a mannose PTS permease. A phosphotransferase system (PTS) takes up mannose producing D-mannose-6-phosphate which is then converted to D-fructose-6-phosphate via an isomerase. D-fructose-6-phosphate is an intermediate of glycolysis and can enter the pathways of metabolism. The first two enzymes in the pathway catalyze isomerizations that interconvert phosphorylated aldohexoses (β-D-glucose-6-phosphate, D-mannose-6-phosphate) and phosphorylated ketohexoses (D-fructose-6-phosphate). The reaction catalyzed by mannose-6-phosphate isomerase that produces D-mannose-6-phosphate is the first committed step in the biosynthesis of the activated mannose donor GDP-α-D-mannose. D-mannose-6-phosphate is then converted to GDP-D-mannose by the interaction of phosphomannomutase and mannose-1-phosphate guanylyltransferase. GDP-D-mannose produces GDP-L-fucose beginning with the dehydration to GDP-4-dehydro-6-deoxy-D-mannose. GDP-fucose is synthesized by a two step epimerase and reductase of GDP-4-dehydro-6-deoxy-D-mannose. L-fucose then enters the colanic acid building blocks biosynthesis pathway.